Sulfur Metabolism (Propanesulfonate) (SMP0438487)

Organism: Bradyrhizobium elkanii USDA 76
Category: Metabolite Pathway / Metabolic
Propagated by homology from SMP0000941

Description
The sulfur metabolism pathway starts in three possible ways. The first is the uptake of sulfate through an active transport reaction via a sulfate transport system containing an ATP-binding protein which hydrolyses ATP. Sulfate is converted by the sulfate adenylyltransferase enzymatic complex to adenosine phosphosulfate through the addition of adenine from a molecule of ATP, along with one phosphate group. Adenosine phosphosulfate is further converted to phoaphoadenosine phosphosulfate through an ATP hydrolysis and dehydrogenation reaction by the adenylyl-sulfate kinase. Phoaphoadenosine phosphosulfate is finally dehydrogenated and converted to sulfite by phosphoadenosine phosphosulfate reductase. This reaction requires magnesium, and adenosine 3',5'-diphosphate is the bi-product. A thioredoxin is also oxidized. Sulfite can also be produced from the dehydrogenation of cyanide along with the conversion of thiosulfate to thiocyanate by the thiosulfate sulfurtransferase enzymatic complex. Sulfite next undergoes a series of reactions that lead to the production of pyruvic acid, which is a precursor for pathways such as gluconeogenesis. The first reaction in this series is the conversion of sulfite to hydrogen sulfide through hygrogenation and the deoxygenation of sulfite to form a water molecule. The reaction is catalyzed by the sulfite reductase [NADPH] flavoprotein alpha and beta components. Siroheme, 4Fe-4S, flavin mononucleotide, and FAD function as cofactors or prosthetic groups. Hydrogen sulfide next undergoes dehydrogenation in a reversible reaction to form L-Cysteine and acetic acid, via the cysteine synthase complex and the coenzyme pyridoxal 5'-phosphate. L-Cysteine is dehydrogenated and converted to 2-aminoacrylic acid (a bronsted acid) and hydrogen sulfide(which may be reused) by a larger enzymatic complex composed of cysteine synthase A/B, protein malY, cystathionine-β-lyase, and tryptophanase, along with the coenzyme pyridoxal 5'-phosphate. 2-aminoacrylic acid isomerizes to 2-iminopropanoate, which along with a water molecule and a hydrogen ion is lastly converted to pyruvic acid and ammonium in a spontaneous fashion. The second possible initial starting point for sulfur metabolism is the import of taurine(an alternate sulfur source) into the cytoplasm via the taurine ABC transporter complex. Taurine, oxoglutaric acid, and oxygen are converted to sulfite by the alpha-ketoglutarate-dependent taurine dioxygenase. Carbon dioxide, succinic acid, and aminoacetaldehyde are bi-products of this reaction. Sulfite next enters pyruvic acid synthesis as already described. The third variant of sulfur metabolism starts with the import of an alkyl sulfate, in this case 1-butanesulfonate, into the cytoplasm via an aliphatic sulfonate ABC transporter complex which hydrolyses ATP. 1-butanesulfonate is dehydrogenated and along with oxygen is converted to sulfite and betaine aldehyde by the FMNH2-dependent alkanesulfonate monooxygenase enzyme. Water and flavin mononucleotide(which is used in a subsequent reaction as a prosthetic group) are also produced. Sulfite is next converted to pyruvic acid by the process already described.